Protein export - Wolbachia endosymbiont of Litomosoides sigmodontis
KEGG pathway wel03060
Organism: Wolbachia endosymbiont of Litomosoides sigmodontis (Prokaryotes > Bacteria > Alphaproteobacteria > Wolbachia)
Projected from a reference pathway through KEGG orthologs, so not all of it need apply to this organism.
Class: Genetic Information Processing > Folding, sorting and degradation

[Genes]
secY (GOY07_01165): preprotein translocase subunit SecY [K03076]
secE (GOY07_02685): preprotein translocase subunit SecE [K03073]
secG (GOY07_02190): preprotein translocase subunit SecG [K03075]
secD (GOY07_01890): protein translocase subunit SecD [K03072]
secF (GOY07_01590): protein translocase subunit SecF [K03074]
yajC (GOY07_03095): preprotein translocase subunit YajC [K03210]
yidC (GOY07_01595): membrane protein insertase YidC [K03217]
secA (GOY07_01025): preprotein translocase subunit SecA [K03070; EC 7.4.2.8]
secB (GOY07_02300): protein-export chaperone SecB [K03071]
GOY07_03915: signal recognition particle protein [K03106; EC 3.6.5.4]
ffs (GOY07_00380): signal recognition particle sRNA small type [K01983]
ftsY (GOY07_00185): signal recognition particle-docking protein FtsY [K03110]
tatA (GOY07_01445): twin-arginine translocase TatA/TatE family subunit [K03116]
tatC (GOY07_01940): twin-arginine translocase subunit TatC [K03118]
lepB (GOY07_00160): signal peptidase I [K03100; EC 3.4.21.89]
lspA (GOY07_02860): signal peptidase II [K03101; EC 3.4.23.36]
